AGORA2 Carnobacterium maltaricum LMA28: Nucleotide salvage pathway
Organism: Carnobacterium maltaricum LMA28
4 reactions and 5 genes.
Reactions are grouped by the subsystem they have in other AGORA2 strains.

reaction | equation | compartment | EC | gene rule | PMID
ADPT: Adenine Phosphoribosyltransferase | Adenine + 5-Phospho-alpha-D-ribose 1-diphosphate → AMP + Diphosphate | cytoplasm | 2.4.2.7, 2.4.2.8 | BN424_RS09190 | -
GUAPRT: Guanine Phosphoribosyltransferase | Guanine + 5-Phospho-alpha-D-ribose 1-diphosphate → GMP + Diphosphate | cytoplasm | 2.4.2.22, 2.4.2.7, 2.4.2.8 | BN424_RS02170 or BN424_RS00225 | -
HXPRT: Hypoxanthine Phosphoribosyltransferase (Hypoxanthine) | Hypoxanthine + 5-Phospho-alpha-D-ribose 1-diphosphate → IMP + Diphosphate | cytoplasm | 2.4.2.8 | BN424_RS00225 or BN424_RS02170 | -
UPPRT: uracil phosphoribosyltransferase | 5-Phospho-alpha-D-ribose 1-diphosphate + uracil → Diphosphate + UMP | cytoplasm | 2.4.2.9 | BN424_RS08035 and (BN424_RS08035 or BN424_RS03645) | -